Fatty acid synthesis in Enterococcus faecium HM1074
Subsystem of AGORA2 Enterococcus faecium HM1074, a genome-scale metabolic model of Enterococcus faecium HM1074, version 2.01. It holds 101 reactions and 6 genes.

- 2-methylpropionyl-ACP,isobutyryl-ACP + proton + Malonyl-[acyl-carrier protein] => 4-methyl-3-oxo-pentanoyl-ACP + acyl carrier protein + Carbon dioxide in the cytosol. 2-methylpropionyl-ACPmalonyl-[acyl-carrier-protein] C-acyltransferase (decarboxylating) (EC 2.3.1.41), encoded by SIE_RS06250 and SIE_RS06230. MetaNetX MNXR47568.
- 4-methyl-3-oxo-pentanoyl-ACP + proton + Nicotinamide adenine dinucleotide phosphate - reduced <=> 4-methyl-3-hydroxy-pentanoyl-ACP + Nicotinamide adenine dinucleotide phosphate in the cytosol. 4-methyl-3-oxo-pentanoyl-ACPNADP+ oxidoreductase (EC 1.1.1.100), encoded by SIE_RS06235 or SIE_RS04440. MetaNetX MNXR27684.
- 3-methylbutanoyl-ACP,isovaleryl-ACP + proton + Malonyl-[acyl-carrier protein] => 5-methyl-3-oxo-hexanoyl-ACP + acyl carrier protein + Carbon dioxide in the cytosol. 3-methylbutanoyl-ACPmalonyl-[acyl-carrier-protein] C-acyltransferase (decarboxylating) (EC 2.3.1.41), encoded by SIE_RS06230 and SIE_RS06250. MetaNetX MNXR47561.
- 5-methyl-3-oxo-hexanoyl-ACP + proton + Nicotinamide adenine dinucleotide phosphate - reduced <=> 5-methyl-3-hydroxy-hexanoyl-ACP + Nicotinamide adenine dinucleotide phosphate in the cytosol. 5-methyl-3-oxo-hexanoyl-ACPNADP+ oxidoreductase (EC 1.1.1.100), encoded by SIE_RS04440 or SIE_RS06235. MetaNetX MNXR27659.
- 5-methyl-3-hydroxy-hexanoyl-ACP => 5-methyl-trans-hex-2-enoyl-ACP + Water in the cytosol. 5-methyl-3-hydroxy-hexanoyl-ACP hydro-lyase (EC 4.2.1.59), no gene assigned. MetaNetX MNXR27660.
- 5-methyl-trans-hex-2-enoyl-ACP + proton + Nicotinamide adenine dinucleotide - reduced => 5-methyl-hexanoyl-ACP + Nicotinamide adenine dinucleotide in the cytosol. 5-methyl-trans-hex-2-enoyl-ACPNAD+ oxidoreductase (A-specific) (EC 1.3.1.9), encoded by SIE_RS11025. MetaNetX MNXR27713.
- 5-methyl-hexanoyl-ACP + proton + Malonyl-[acyl-carrier protein] => 7-methyl-3-oxo-octanoyl-ACP + acyl carrier protein + Carbon dioxide in the cytosol. 5-methyl-hexanoyl-ACPmalonyl-[acyl-carrier-protein] C-acyltransferase (decarboxylating) (EC 2.3.1.41), encoded by SIE_RS06230 and SIE_RS06250. MetaNetX MNXR47562.
- 7-methyl-3-oxo-octanoyl-ACP + proton + Nicotinamide adenine dinucleotide phosphate - reduced <=> 7-methyl-3-hydroxy-octanoyl-ACP + Nicotinamide adenine dinucleotide phosphate in the cytosol. 7-methyl-3-oxo-octanoyl-ACPNADP+ oxidoreductase (EC 1.1.1.100), encoded by SIE_RS04440 or SIE_RS06235. MetaNetX MNXR27663.
- 7-methyl-3-hydroxy-octanoyl-ACP => 7-methyl-trans-oct-2-enoyl-ACP + Water in the cytosol. 7-methyl-3-hydroxy-octanoyl-ACP hydro-lyase (EC 4.2.1.59), no gene assigned. MetaNetX MNXR27664.
- 7-methyl-trans-oct-2-enoyl-ACP + proton + Nicotinamide adenine dinucleotide - reduced => 7-methyl-octanoyl-ACP + Nicotinamide adenine dinucleotide in the cytosol. 7-methyl-trans-oct-2-enoyl-ACPNAD+ oxidoreductase (A-specific) (EC 1.3.1.9), encoded by SIE_RS11025. MetaNetX MNXR27714.
- 7-methyl-octanoyl-ACP + proton + Malonyl-[acyl-carrier protein] => 9-methyl-3-oxo-decanoyl-ACP + acyl carrier protein + Carbon dioxide in the cytosol. 7-methyl-octanoyl-ACPmalonyl-[acyl-carrier-protein] C-acyltransferase (decarboxylating) (EC 2.3.1.41), encoded by SIE_RS06250 and SIE_RS06230. MetaNetX MNXR47563.
- 9-methyl-3-oxo-decanoyl-ACP + proton + Nicotinamide adenine dinucleotide phosphate - reduced <=> 9-methyl-3-hydroxy-decanoyl-ACP + Nicotinamide adenine dinucleotide phosphate in the cytosol. 9-methyl-3-oxo-decanoyl-ACPNADP+ oxidoreductase (EC 1.1.1.100), encoded by SIE_RS04440 or SIE_RS06235. MetaNetX MNXR27667.
- 9-methyl-3-hydroxy-decanoyl-ACP => 9-methyl-trans-dec-2-enoyl-ACP + Water in the cytosol. 9-methyl-3-hydroxy-decanoyl-ACP hydro-lyase (EC 4.2.1.59), no gene assigned. MetaNetX MNXR27668.
- 9-methyl-trans-dec-2-enoyl-ACP + proton + Nicotinamide adenine dinucleotide - reduced => 9-methyl-decanoyl-ACP + Nicotinamide adenine dinucleotide in the cytosol. 9-methyl-trans-dec-2-enoyl-ACPNAD+ oxidoreductase (A-specific) (EC 1.3.1.9), encoded by SIE_RS11025. MetaNetX MNXR27715.
- 9-methyl-decanoyl-ACP + proton + Malonyl-[acyl-carrier protein] => 11-methyl-3-oxo-dodecanoyl-ACP + acyl carrier protein + Carbon dioxide in the cytosol. 9-methyl-decanoyl-ACPmalonyl-[acyl-carrier-protein] C-acyltransferase (decarboxylating) (EC 2.3.1.41), encoded by SIE_RS06230 and SIE_RS06250. MetaNetX MNXR47564.
- 11-methyl-3-oxo-dodecanoyl-ACP + proton + Nicotinamide adenine dinucleotide phosphate - reduced <=> 11-methyl-3-hydroxy-dodecanoyl-ACP + Nicotinamide adenine dinucleotide phosphate in the cytosol. 11-methyl-3-oxo-dodecanoyl-ACPNADP+ oxidoreductase (EC 1.1.1.100), encoded by SIE_RS04440 or SIE_RS06235. MetaNetX MNXR27671.
- 11-methyl-3-hydroxy-dodecanoyl-ACP => 11-methyl-trans-dodec-2-enoyl-ACP + Water in the cytosol. 11-methyl-3-hydroxy-dodecanoyl-ACP hydro-lyase (EC 4.2.1.59), no gene assigned. MetaNetX MNXR27672.
- 11-methyl-trans-dodec-2-enoyl-ACP + proton + Nicotinamide adenine dinucleotide - reduced => 11-methyl-dodecanoyl-ACP + Nicotinamide adenine dinucleotide in the cytosol. 11-methyl-trans-dodec-2-enoyl-ACPNAD+ oxidoreductase (A-specific) (EC 1.3.1.9), encoded by SIE_RS11025. MetaNetX MNXR27716.
- 11-methyl-dodecanoyl-ACP + proton + Malonyl-[acyl-carrier protein] => 13-methyl-3-oxo-tetra-decanoyl-ACP + acyl carrier protein + Carbon dioxide in the cytosol. 11-methyl-dodecanoyl-ACPmalonyl-[acyl-carrier-protein] C-acyltransferase (decarboxylating) (EC 2.3.1.41), encoded by SIE_RS06230 and SIE_RS06250. MetaNetX MNXR47565.
- 13-methyl-3-oxo-tetra-decanoyl-ACP + proton + Nicotinamide adenine dinucleotide phosphate - reduced <=> 13-methyl-3-hydroxy-tetra-decanoyl-ACP + Nicotinamide adenine dinucleotide phosphate in the cytosol. 13-methyl-3-oxo-tetra-decanoyl-ACPNADP+ oxidoreductase (EC 1.1.1.100), encoded by SIE_RS06235 or SIE_RS04440. MetaNetX MNXR27675.
- 13-methyl-3-hydroxy-tetra-decanoyl-ACP => 13-methyl-trans-tetra-dec-2-enoyl-ACP + Water in the cytosol. 13-methyl-3-hydroxy-tetra-decanoyl-ACP hydro-lyase (EC 4.2.1.59), no gene assigned. MetaNetX MNXR27676.
- 13-methyl-trans-tetra-dec-2-enoyl-ACP + proton + Nicotinamide adenine dinucleotide - reduced => 13-methyl-tetra-decanoyl-ACP + Nicotinamide adenine dinucleotide in the cytosol. 13-methyl-trans-tetra-dec-2-enoyl-ACPNAD+ oxidoreductase (A-specific) (EC 1.3.1.9), encoded by SIE_RS11025. MetaNetX MNXR27717.
- 13-methyl-tetra-decanoyl-ACP + proton + Malonyl-[acyl-carrier protein] => 15-methyl-3-oxo-hexa-decanoyl-ACP + acyl carrier protein + Carbon dioxide in the cytosol. 13-methyl-tetra-decanoyl-ACPmalonyl-[acyl-carrier-protein] C-acyltransferase (decarboxylating) (EC 2.3.1.41), encoded by SIE_RS06250 and SIE_RS06230. MetaNetX MNXR47566.
- 15-methyl-3-oxo-hexa-decanoyl-ACP + proton + Nicotinamide adenine dinucleotide phosphate - reduced <=> 15-methyl-3-hydroxy-hexa-decanoyl-ACP + Nicotinamide adenine dinucleotide phosphate in the cytosol. 15-methyl-3-oxo-hexa-decanoyl-ACPNADP+ oxidoreductase (EC 1.1.1.100), encoded by SIE_RS06235 or SIE_RS04440. MetaNetX MNXR27679.
- 15-methyl-3-hydroxy-hexa-decanoyl-ACP => 15-methyl-trans-hexa-dec-2-enoyl-ACP + Water in the cytosol. 15-methyl-3-hydroxy-hexa-decanoyl-ACP hydro-lyase (EC 4.2.1.59), no gene assigned. MetaNetX MNXR27680.
- 15-methyl-trans-hexa-dec-2-enoyl-ACP + proton + Nicotinamide adenine dinucleotide - reduced => 15-methyl-hexa-decanoyl-ACP + Nicotinamide adenine dinucleotide in the cytosol. 15-methyl-trans-hexa-dec-2-enoyl-ACPNAD+ oxidoreductase (A-specific) (EC 1.3.1.9), encoded by SIE_RS11025. MetaNetX MNXR27718.
- 2-methylbutanoyl-ACP,2-methylbutyryl-ACP + proton + Malonyl-[acyl-carrier protein] => 4-methyl-3-oxo-hexanoyl-ACP + acyl carrier protein + Carbon dioxide in the cytosol. 4-methyl-3-oxo-hexanoyl-ACPmalonyl-[acyl-carrier-protein] C-acyltransferase (decarboxylating) (EC 2.3.1.41), encoded by SIE_RS06230 and SIE_RS06250. MetaNetX MNXR47554.
- 4-methyl-3-oxo-hexanoyl-ACP + proton + Nicotinamide adenine dinucleotide phosphate - reduced <=> 4-methyl-3-hydroxy-hexanoyl-ACP + Nicotinamide adenine dinucleotide phosphate in the cytosol. 4-methyl-3-oxo-hexanoyl-ACPNADP+ oxidoreductase (EC 1.1.1.100), encoded by SIE_RS04440 or SIE_RS06235. MetaNetX MNXR27634.
- 4-methyl-3-hydroxy-hexanoyl-ACP => 4-methyl-trans-hex-2-enoyl-ACP + Water in the cytosol. 4-methyl-3-hydroxy-hexanoyl-ACP hydro-lyase (EC 4.2.1.59), no gene assigned. MetaNetX MNXR27635.
- 4-methyl-trans-hex-2-enoyl-ACP + proton + Nicotinamide adenine dinucleotide - reduced => 4-methyl-hexanoyl-ACP + Nicotinamide adenine dinucleotide in the cytosol. 4-methyl-trans-hex-2-enoyl-ACPNAD+ oxidoreductase (A-specific) (EC 1.3.1.9), encoded by SIE_RS11025. MetaNetX MNXR27707.
- 4-methyl-hexanoyl-ACP + proton + Malonyl-[acyl-carrier protein] => 6-methyl-3-oxo-octanoyl-ACP + acyl carrier protein + Carbon dioxide in the cytosol. 4-methyl-hexanoyl-ACPmalonyl-[acyl-carrier-protein] C-acyltransferase (decarboxylating) (EC 2.3.1.41), encoded by SIE_RS06250 and SIE_RS06230. MetaNetX MNXR47555.
- 6-methyl-3-oxo-octanoyl-ACP + proton + Nicotinamide adenine dinucleotide phosphate - reduced <=> 6-methyl-3-hydroxy-octanoyl-ACP + Nicotinamide adenine dinucleotide phosphate in the cytosol. 6-methyl-3-oxo-octanoyl-ACPNADP+ oxidoreductase (EC 1.1.1.100), encoded by SIE_RS04440 or SIE_RS06235. MetaNetX MNXR27638.
- 6-methyl-3-hydroxy-octanoyl-ACP => 6-methyl-trans-oct-2-enoyl-ACP + Water in the cytosol. 6-methyl-3-hydroxy-octanoyl-ACP hydro-lyase (EC 4.2.1.59), no gene assigned. MetaNetX MNXR27639.
- 6-methyl-trans-oct-2-enoyl-ACP + proton + Nicotinamide adenine dinucleotide - reduced => 6-methyl-octanoyl-ACP + Nicotinamide adenine dinucleotide in the cytosol. 6-methyl-trans-oct-2-enoyl-ACPNAD+ oxidoreductase (A-specific) (EC 1.3.1.9), encoded by SIE_RS11025. MetaNetX MNXR27708.
- 6-methyl-octanoyl-ACP + proton + Malonyl-[acyl-carrier protein] => 8-methyl-3-oxo-decanoyl-ACP + acyl carrier protein + Carbon dioxide in the cytosol. 6-methyl-octanoyl-ACPmalonyl-[acyl-carrier-protein] C-acyltransferase (decarboxylating) (EC 2.3.1.41), encoded by SIE_RS06230 and SIE_RS06250. MetaNetX MNXR47556.
- 8-methyl-3-oxo-decanoyl-ACP + proton + Nicotinamide adenine dinucleotide phosphate - reduced <=> 8-methyl-3-hydroxy-decanoyl-ACP + Nicotinamide adenine dinucleotide phosphate in the cytosol. 8-methyl-3-oxo-decanoyl-ACPNADP+ oxidoreductase (EC 1.1.1.100), encoded by SIE_RS04440 or SIE_RS06235. MetaNetX MNXR27642.
- 8-methyl-3-hydroxy-decanoyl-ACP => 8-methyl-trans-dec-2-enoyl-ACP + Water in the cytosol. 8-methyl-3-hydroxy-decanoyl-ACP hydro-lyase (EC 4.2.1.59), no gene assigned. MetaNetX MNXR27643.
- 8-methyl-trans-dec-2-enoyl-ACP + proton + Nicotinamide adenine dinucleotide - reduced => 8-methyl-decanoyl-ACP + Nicotinamide adenine dinucleotide in the cytosol. 8-methyl-trans-dec-2-enoyl-ACPNAD+ oxidoreductase (A-specific) (EC 1.3.1.9), encoded by SIE_RS11025. MetaNetX MNXR27709.
- 8-methyl-decanoyl-ACP + proton + Malonyl-[acyl-carrier protein] => 10-methyl-3-oxo-dodecanoyl-ACP + acyl carrier protein + Carbon dioxide in the cytosol. 8-methyl-decanoyl-ACPmalonyl-[acyl-carrier-protein] C-acyltransferase (decarboxylating) (EC 2.3.1.41), encoded by SIE_RS06230 and SIE_RS06250. MetaNetX MNXR47557.
- 10-methyl-3-oxo-dodecanoyl-ACP + proton + Nicotinamide adenine dinucleotide phosphate - reduced <=> 10-methyl-3-hydroxy-dodecanoyl-ACP + Nicotinamide adenine dinucleotide phosphate in the cytosol. 10-methyl-3-oxo-dodecanoyl-ACPNADP+ oxidoreductase (EC 1.1.1.100), encoded by SIE_RS04440 or SIE_RS06235. MetaNetX MNXR27646.
- 10-methyl-3-hydroxy-dodecanoyl-ACP => 10-methyl-trans-dodec-2-enoyl-ACP + Water in the cytosol. 10-methyl-3-hydroxy-dodecanoyl-ACP hydro-lyase (EC 4.2.1.59), no gene assigned. MetaNetX MNXR27647.
- 10-methyl-trans-dodec-2-enoyl-ACP + proton + Nicotinamide adenine dinucleotide - reduced => 10-methyl-dodecanoyl-ACP + Nicotinamide adenine dinucleotide in the cytosol. 10-methyl-trans-dodec-2-enoyl-ACPNAD+ oxidoreductase (A-specific) (EC 1.3.1.9), encoded by SIE_RS11025. MetaNetX MNXR27710.
- 10-methyl-dodecanoyl-ACP + proton + Malonyl-[acyl-carrier protein] => 12-methyl-3-oxo-tetra-decanoyl-ACP + acyl carrier protein + Carbon dioxide in the cytosol. 10-methyl-dodecanoyl-ACPmalonyl-[acyl-carrier-protein] C-acyltransferase (decarboxylating) (EC 2.3.1.41), encoded by SIE_RS06250 and SIE_RS06230. MetaNetX MNXR47558.
- 12-methyl-3-oxo-tetra-decanoyl-ACP + proton + Nicotinamide adenine dinucleotide phosphate - reduced <=> 12-methyl-3-hydroxy-tetra-decanoyl-ACP + Nicotinamide adenine dinucleotide phosphate in the cytosol. 12-methyl-3-oxo-tetra-decanoyl-ACPNADP+ oxidoreductase (EC 1.1.1.100), encoded by SIE_RS04440 or SIE_RS06235. MetaNetX MNXR27650.
- 12-methyl-3-hydroxy-tetra-decanoyl-ACP => 12-methyl-trans-tetra-dec-2-enoyl-ACP + Water in the cytosol. 12-methyl-3-hydroxy-tetra-decanoyl-ACP hydro-lyase (EC 4.2.1.59), no gene assigned. MetaNetX MNXR27651.
- 12-methyl-trans-tetra-dec-2-enoyl-ACP + proton + Nicotinamide adenine dinucleotide - reduced => 12-methyl-tetra-decanoyl-ACP + Nicotinamide adenine dinucleotide in the cytosol. 12-methyl-trans-tetra-dec-2-enoyl-ACPNAD+ oxidoreductase (A-specific) (EC 1.3.1.9), encoded by SIE_RS11025. MetaNetX MNXR27711.
- 12-methyl-tetra-decanoyl-ACP + proton + Malonyl-[acyl-carrier protein] => 14-methyl-3-oxo-hexa-decanoyl-ACP + acyl carrier protein + Carbon dioxide in the cytosol. 12-methyl-tetra-decanoyl-ACPmalonyl-[acyl-carrier-protein] C-acyltransferase (decarboxylating) (EC 2.3.1.41), encoded by SIE_RS06250 and SIE_RS06230. MetaNetX MNXR47559.
- 14-methyl-3-oxo-hexa-decanoyl-ACP + proton + Nicotinamide adenine dinucleotide phosphate - reduced <=> 14-methyl-3-hydroxy-hexa-decanoyl-ACP + Nicotinamide adenine dinucleotide phosphate in the cytosol. 14-methyl-3-oxo-hexa-decanoyl-ACPNADP+ oxidoreductase (EC 1.1.1.100), encoded by SIE_RS06235 or SIE_RS04440. MetaNetX MNXR27654.
- 14-methyl-3-hydroxy-hexa-decanoyl-ACP => 14-methyl-trans-hexa-dec-2-enoyl-ACP + Water in the cytosol. 14-methyl-3-hydroxy-hexa-decanoyl-ACP hydro-lyase (EC 4.2.1.59), no gene assigned. MetaNetX MNXR27655.
- 14-methyl-trans-hexa-dec-2-enoyl-ACP + proton + Nicotinamide adenine dinucleotide - reduced => 14-methyl-hexa-decanoyl-ACP + Nicotinamide adenine dinucleotide in the cytosol. 14-methyl-trans-hexa-dec-2-enoyl-ACPNAD+ oxidoreductase (A-specific) (EC 1.3.1.9), encoded by SIE_RS11025. MetaNetX MNXR27712.
- proton + Nicotinamide adenine dinucleotide - reduced + trans-Dec-2-enoyl-[acyl-carrier protein] => Decanoyl-ACP (n-C10:0ACP) + Nicotinamide adenine dinucleotide in the cytosol. enoyl-[acyl-carrier-protein] reductase (NADH) (n-C10:0) (EC 1.3.1.9), encoded by SIE_RS11025. MetaNetX MNXR68768.
- Decanoyl-ACP (n-C10:0ACP) + proton + Malonyl-[acyl-carrier protein] => 3-Oxododecanoyl-[acyl-carrier protein] + acyl carrier protein + Carbon dioxide in the cytosol. 3-oxoacyl-[acyl-carrier-protein] synthase (n-C12:0) (EC 2.3.1.41), encoded by SIE_RS06230 and SIE_RS06250. MetaNetX MNXR81381.
- 3-Oxododecanoyl-[acyl-carrier protein] + proton + Nicotinamide adenine dinucleotide phosphate - reduced <=> (R)-3-Hydroxydodecanoyl-[acyl-carrier protein] + Nicotinamide adenine dinucleotide phosphate in the cytosol. 3-oxoacyl-[acyl-carrier-protein] reductase (n-C12:0) (EC 1.1.1.100), encoded by SIE_RS06235 or SIE_RS04440. MetaNetX MNXR68184.
- 10-methyl-trans-undec-2-enoyl-ACP + proton + Nicotinamide adenine dinucleotide - reduced => 10-methyl-undecanoyl-ACP + Nicotinamide adenine dinucleotide in the cytosol. 10-methyl-trans-undec-2-enoyl-ACPNAD+ oxidoreductase (A-specific) (EC 1.3.1.9), encoded by SIE_RS11025. MetaNetX MNXR27722.
- 10-methyl-undecanoyl-ACP + proton + Malonyl-[acyl-carrier protein] => 12-methyl-3-oxo-tridecanoyl-ACP + acyl carrier protein + Carbon dioxide in the cytosol. 10-methyl-undecanoyl-ACPmalonyl-[acyl-carrier-protein] C-acyltransferase (decarboxylating) (EC 2.3.1.41), encoded by SIE_RS06250 and SIE_RS06230. MetaNetX MNXR47572.
- 12-methyl-3-oxo-tridecanoyl-ACP + proton + Nicotinamide adenine dinucleotide phosphate - reduced <=> 12-methyl-3-hydroxy-tridecanoyl-ACP + Nicotinamide adenine dinucleotide phosphate in the cytosol. 12-methyl-3-oxo-tridecanoyl-ACPNADP+ oxidoreductase (EC 1.1.1.100), encoded by SIE_RS04440 or SIE_RS06235. MetaNetX MNXR27700.
- proton + Nicotinamide adenine dinucleotide - reduced + trans-Dodec-2-enoyl-[acyl-carrier protein] => Dodecanoyl-ACP (n-C12:0ACP) + Nicotinamide adenine dinucleotide in the cytosol. enoyl-[acyl-carrier-protein] reductase (NADH) (n-C12:0) (EC 1.3.1.9), encoded by SIE_RS11025. MetaNetX MNXR68770.
- Dodecanoyl-ACP (n-C12:0ACP) + proton + Malonyl-[acyl-carrier protein] => 3-Oxotetradecanoyl-[acyl-carrier protein] + acyl carrier protein + Carbon dioxide in the cytosol. 3-oxoacyl-[acyl-carrier-protein] synthase (n-C14:0) (EC 2.3.1.41), encoded by SIE_RS06230 and SIE_RS06250. MetaNetX MNXR81382.
- 3-Oxotetradecanoyl-[acyl-carrier protein] + proton + Nicotinamide adenine dinucleotide phosphate - reduced <=> (R)-3-Hydroxytetradecanoyl-[acyl-carrier protein] + Nicotinamide adenine dinucleotide phosphate in the cytosol. 3-oxoacyl-[acyl-carrier-protein] reductase (n-C14:0) (EC 1.1.1.100), encoded by SIE_RS06235 or SIE_RS04440. MetaNetX MNXR68185.
- 12-methyl-trans-tridec-2-enoyl-ACP + proton + Nicotinamide adenine dinucleotide - reduced => 12-methyl-tridecanoyl-ACP + Nicotinamide adenine dinucleotide in the cytosol. 12-methyl-trans-tridec-2-enoyl-ACPNAD+ oxidoreductase (A-specific) (EC 1.3.1.9), encoded by SIE_RS11025. MetaNetX MNXR27723.
- 12-methyl-tridecanoyl-ACP + proton + Malonyl-[acyl-carrier protein] => 14-methyl-3-oxo-pentadecanoyl-ACP + acyl carrier protein + Carbon dioxide in the cytosol. 12-methyl-tridecanoyl-ACPmalonyl-[acyl-carrier-protein] C-acyltransferase (decarboxylating) (EC 2.3.1.41), encoded by SIE_RS06230 and SIE_RS06250. MetaNetX MNXR47573.
- 14-methyl-3-oxo-pentadecanoyl-ACP + proton + Nicotinamide adenine dinucleotide phosphate - reduced <=> 14-methyl-3-hydroxy-pentadecanoyl-ACP + Nicotinamide adenine dinucleotide phosphate in the cytosol. 14-methyl-3-oxo-pentadecanoyl-ACPNADP+ oxidoreductase (EC 1.1.1.100), encoded by SIE_RS04440 or SIE_RS06235. MetaNetX MNXR27704.
- proton + Nicotinamide adenine dinucleotide - reduced + trans-Tetradec-2-enoyl-[acyl-carrier protein] => Myristoyl-ACP (n-C14:0ACP) + Nicotinamide adenine dinucleotide in the cytosol. enoyl-[acyl-carrier-protein] reductase (NADH) (n-C14:0) (EC 1.3.1.9), encoded by SIE_RS11025. MetaNetX MNXR68773.
- proton + Malonyl-[acyl-carrier protein] + Myristoyl-ACP (n-C14:0ACP) => 3-Oxohexadecanoyl-[acyl-carrier protein] + acyl carrier protein + Carbon dioxide in the cytosol. 3-oxoacyl-[acyl-carrier-protein] synthase (n-C16:0) (EC 2.3.1.41), encoded by SIE_RS06230 and SIE_RS06250. MetaNetX MNXR81383.
- 3-Oxohexadecanoyl-[acyl-carrier protein] + proton + Nicotinamide adenine dinucleotide phosphate - reduced <=> R-3-hydroxypalmitoyl-[acyl-carrier protein] + Nicotinamide adenine dinucleotide phosphate in the cytosol. 3-oxoacyl-[acyl-carrier-protein] reductase (n-C16:0) (EC 1.1.1.100), encoded by SIE_RS06235 or SIE_RS04440. MetaNetX MNXR68186.
- 14-methyl-trans-pentadec-2-enoyl-ACP + proton + Nicotinamide adenine dinucleotide - reduced => 14-methyl-pentadecanoyl-ACP + Nicotinamide adenine dinucleotide in the cytosol. 14-methyl-trans-pentadec-2-enoyl-ACPNAD+ oxidoreductase (A-specific) (EC 1.3.1.9), encoded by SIE_RS11025. MetaNetX MNXR27724.
- proton + Nicotinamide adenine dinucleotide - reduced + trans-Hexadec-2-enoyl-[acyl-carrier protein] => Nicotinamide adenine dinucleotide + Palmitoyl-ACP (n-C16:0ACP) in the cytosol. enoyl-[acyl-carrier-protein] reductase (NADH) (n-C16:0) (EC 1.3.1.9), encoded by SIE_RS11025. MetaNetX MNXR74372.
- proton + Malonyl-[acyl-carrier protein] + Palmitoyl-ACP (n-C16:0ACP) => 3-Oxooctadecanoyl-[acyl-carrier protein] + acyl carrier protein + Carbon dioxide in the cytosol. 3-oxoacyl-[acyl-carrier-protein] synthase (n-C18:0) (EC 2.3.1.41), encoded by SIE_RS06230 and SIE_RS06250. MetaNetX MNXR79893.
- 3-Oxooctadecanoyl-[acyl-carrier protein] + proton + Nicotinamide adenine dinucleotide phosphate - reduced <=> (R)-3-Hydroxyoctadecanoyl-[acyl-carrier protein] + Nicotinamide adenine dinucleotide phosphate in the cytosol. 3-oxoacyl-[acyl-carrier-protein] reductase (n-C18:0) (EC 1.1.1.100), encoded by SIE_RS06235 or SIE_RS04440. MetaNetX MNXR27735.
- proton + Nicotinamide adenine dinucleotide - reduced + trans-octadec-2-enoyl-[acyl-carrier protein] => Nicotinamide adenine dinucleotide + Octadecanoyl-ACP (n-C18:0ACP) in the cytosol. enoyl-[acyl-carrier-protein] reductase (NADH) (n-C18:0) (EC 1.3.1.9), encoded by SIE_RS11025. MetaNetX MNXR27738.
- But-2-enoyl-[acyl-carrier protein] + proton + Nicotinamide adenine dinucleotide - reduced => Butyryl-ACP (n-C4:0ACP) + Nicotinamide adenine dinucleotide in the cytosol. enoyl-[acyl-carrier-protein] reductase (NADH) (n-C4:0) (EC 1.3.1.9), encoded by SIE_RS11025.
- Butyryl-ACP (n-C4:0ACP) + proton + Malonyl-[acyl-carrier protein] => 3-Oxohexanoyl-[acyl-carrier protein] + acyl carrier protein + Carbon dioxide in the cytosol. 3-oxoacyl-[acyl-carrier-protein] synthase (n-C6:0) (EC 2.3.1.41), encoded by SIE_RS06250 and SIE_RS06230. MetaNetX MNXR81385.
- 3-Oxohexanoyl-[acyl-carrier protein] + proton + Nicotinamide adenine dinucleotide phosphate - reduced <=> (R)-3-Hydroxyhexanoyl-[acyl-carrier protein] + Nicotinamide adenine dinucleotide phosphate in the cytosol. 3-oxoacyl-[acyl-carrier-protein] reductase (n-C6:0) (EC 1.1.1.100), encoded by SIE_RS06235 or SIE_RS04440. MetaNetX MNXR68190.
- 4-methyl-trans-pent-2-enoyl-ACP + proton + Nicotinamide adenine dinucleotide - reduced => 4-methyl-pentanoyl-ACP + Nicotinamide adenine dinucleotide in the cytosol. 4-methyl-trans-pent-2-enoyl-ACPNAD+ oxidoreductase (A-specific) (EC 1.3.1.9), encoded by SIE_RS11025. MetaNetX MNXR27719.
- 4-methyl-pentanoyl-ACP + proton + Malonyl-[acyl-carrier protein] => 6-methyl-3-oxo-heptanoyl-ACP + acyl carrier protein + Carbon dioxide in the cytosol. 4-methyl-pentanoyl-ACPmalonyl-[acyl-carrier-protein] C-acyltransferase (decarboxylating) (EC 2.3.1.41), encoded by SIE_RS06230 and SIE_RS06250. MetaNetX MNXR47569.
- 6-methyl-3-oxo-heptanoyl-ACP + proton + Nicotinamide adenine dinucleotide phosphate - reduced <=> 6-methyl-3-hydroxy-heptanoyl-ACP + Nicotinamide adenine dinucleotide phosphate in the cytosol. 6-methyl-3-oxo-heptanoyl-ACPNADP+ oxidoreductase (EC 1.1.1.100), encoded by SIE_RS06235 or SIE_RS04440. MetaNetX MNXR27688.
- proton + Nicotinamide adenine dinucleotide - reduced + trans-Hex-2-enoyl-[acyl-carrier protein] => Hexanoyl-ACP (n-C6:0ACP) + Nicotinamide adenine dinucleotide in the cytosol. enoyl-[acyl-carrier-protein] reductase (NADH) (n-C6:0) (EC 1.3.1.9), encoded by SIE_RS11025. MetaNetX MNXR68780.
- proton + Hexanoyl-ACP (n-C6:0ACP) + Malonyl-[acyl-carrier protein] => 3-Oxooctanoyl-[acyl-carrier protein] + acyl carrier protein + Carbon dioxide in the cytosol. 3-oxoacyl-[acyl-carrier-protein] synthase (n-C8:0) (EC 2.3.1.41), encoded by SIE_RS06230 and SIE_RS06250. MetaNetX MNXR81386.
- 3-Oxooctanoyl-[acyl-carrier protein] + proton + Nicotinamide adenine dinucleotide phosphate - reduced <=> (R)-3-Hydroxyoctanoyl-[acyl-carrier protein] + Nicotinamide adenine dinucleotide phosphate in the cytosol. 3-oxoacyl-[acyl-carrier-protein] reductase (n-C8:0) (EC 1.1.1.100), encoded by SIE_RS06235 or SIE_RS04440. MetaNetX MNXR68191.
- 6-methyl-trans-hept-2-enoyl-ACP + proton + Nicotinamide adenine dinucleotide - reduced => 6-methyl-heptanoyl-ACP + Nicotinamide adenine dinucleotide in the cytosol. 6-methyl-trans-hept-2-enoyl-ACPNAD+ oxidoreductase (A-specific) (EC 1.3.1.9), encoded by SIE_RS11025. MetaNetX MNXR27720.
- 6-methyl-heptanoyl-ACP + proton + Malonyl-[acyl-carrier protein] => 8-methyl-3-oxo-nonanoyl-ACP + acyl carrier protein + Carbon dioxide in the cytosol. 6-methyl-heptanoyl-ACPmalonyl-[acyl-carrier-protein] C-acyltransferase (decarboxylating) (EC 2.3.1.41), encoded by SIE_RS06230 and SIE_RS06250. MetaNetX MNXR47570.
- 8-methyl-3-oxo-nonanoyl-ACP + proton + Nicotinamide adenine dinucleotide phosphate - reduced <=> 8-methyl-3-hydroxy-nonanoyl-ACP + Nicotinamide adenine dinucleotide phosphate in the cytosol. 8-methyl-3-oxo-nonanoyl-ACPNADP+ oxidoreductase (EC 1.1.1.100), encoded by SIE_RS04440 or SIE_RS06235. MetaNetX MNXR27692.
- proton + Nicotinamide adenine dinucleotide - reduced + trans-Oct-2-enoyl-[acyl-carrier protein] => Nicotinamide adenine dinucleotide + Octanoyl-ACP (n-C8:0ACP) in the cytosol. enoyl-[acyl-carrier-protein] reductase (NADH) (n-C8:0) (EC 1.3.1.9), encoded by SIE_RS11025. MetaNetX MNXR68782.
- proton + Malonyl-[acyl-carrier protein] + Octanoyl-ACP (n-C8:0ACP) => 3-Oxodecanoyl-[acyl-carrier protein] + acyl carrier protein + Carbon dioxide in the cytosol. 3-oxoacyl-[acyl-carrier-protein] synthase (n-C10:0) (EC 2.3.1.41), encoded by SIE_RS06230 and SIE_RS06250. MetaNetX MNXR81380.
- 3-Oxodecanoyl-[acyl-carrier protein] + proton + Nicotinamide adenine dinucleotide phosphate - reduced <=> (R)-3-Hydroxydecanoyl-[acyl-carrier protein] + Nicotinamide adenine dinucleotide phosphate in the cytosol. 3-oxoacyl-[acyl-carrier-protein] reductase (n-C10:0) (EC 1.1.1.100), encoded by SIE_RS04440 or SIE_RS06235. MetaNetX MNXR68183.
- 8-methyl-trans-non-2-enoyl-ACP + proton + Nicotinamide adenine dinucleotide - reduced => 8-methyl-nonanoyl-ACP + Nicotinamide adenine dinucleotide in the cytosol. 8-methyl-trans-non-2-enoyl-ACPNAD+ oxidoreductase (A-specific) (EC 1.3.1.9), encoded by SIE_RS11025. MetaNetX MNXR27721.
- 8-methyl-nonanoyl-ACP + proton + Malonyl-[acyl-carrier protein] => 10-methyl-3-oxo-undecanoyl-ACP + acyl carrier protein + Carbon dioxide in the cytosol. 8-methyl-nonanoyl-ACPmalonyl-[acyl-carrier-protein] C-acyltransferase (decarboxylating) (EC 2.3.1.41), encoded by SIE_RS06230 and SIE_RS06250. MetaNetX MNXR47571.
- 10-methyl-3-oxo-undecanoyl-ACP + proton + Nicotinamide adenine dinucleotide phosphate - reduced <=> 10-methyl-3-hydroxy-undecanoyl-ACP + Nicotinamide adenine dinucleotide phosphate in the cytosol. 10-methyl-3-oxo-undecanoyl-ACPNADP+ oxidoreductase (EC 1.1.1.100), encoded by SIE_RS04440 or SIE_RS06235. MetaNetX MNXR27696.
- ATP + Coenzyme A + tetradecanoate (n-C14:0) => AMP + Diphosphate + Tetradecanoyl-CoA (n-C14:0CoA) in the cytosol. Fatty-Acid- Coenzyme A Ligase (Tetradecanoate) (EC 6.2.1.3), encoded by SIE_RS10555.
- ATP + Coenzyme A + Hexadecanoate (n-C16:0) => AMP + Palmitoyl-CoA (n-C16:0CoA) + Diphosphate in the cytosol. C160 Fatty Acid Activation (EC 6.2.1.3), encoded by SIE_RS10555.
- ATP + Coenzyme A + Hexadecenoate (n-C16:1) <=> AMP + Hexadecenoyl-CoA (n-C16:1CoA) + Diphosphate in the cytosol. Fatty-Acid- Coenzyme A Ligase (Hexadecenoate), encoded by SIE_RS10555. MetaNetX MNXR99156.
- ATP + Coenzyme A + octadecanoate (n-C18:0) => AMP + Diphosphate + Stearoyl-CoA (n-C18:0CoA) in the cytosol. C180 Fatty Acid Activation (EC 6.2.1.3), encoded by SIE_RS10555.
- ATP + Coenzyme A + octadecenoate (n-C18:1) => AMP + Octadecenoyl-CoA (n-C18:1CoA) + Diphosphate in the cytosol. C181 Fatty Acid Activation (EC 6.2.1.3), encoded by SIE_RS10555.
- ATP + Coenzyme A + Fatty acid (Anteiso-C15:0) <=> fa4coa,Anteiso-C15:0 CoA Anteisopentadecanoyl-CoA + AMP + Diphosphate in the cytosol. fatty-acid--CoA ligase (ANTEISO15) (EC 6.2.1.3), encoded by SIE_RS10555. MetaNetX MNXR27602.
- ATP + Coenzyme A + Fatty acid (Anteiso-C17:0) <=> fa12coa,Anteiso-C17:0 CoA Anteisoheptadecanoyl-CoA + AMP + Diphosphate in the cytosol. fatty-acid--CoA ligase (ANTEISO17) (EC 6.2.1.3), encoded by SIE_RS10555. MetaNetX MNXR27605.
- ATP + Coenzyme A + Fatty acid (Iso-C14:0) <=> AMP + fa1coa,Iso-C14:0 CoA Isotetradecanoyl-CoA + Diphosphate in the cytosol. fatty-acid--CoA ligase (ISO14) (EC 6.2.1.3), encoded by SIE_RS10555. MetaNetX MNXR27601.
- ATP + Coenzyme A + Fatty acid (Iso-C15:0) <=> AMP + fa3coa,Iso-C15:0 CoA Isopentadecanoyl-CoA + Diphosphate in the cytosol. fatty-acid--CoA ligase (ISO15) (EC 6.2.1.3), encoded by SIE_RS10555. MetaNetX MNXR27603.
- ATP + Coenzyme A + Fatty acid (iso-C16:0) <=> AMP + fa6coa,Iso-C16:0 CoA Isohexadecanoyl-CoA + Diphosphate in the cytosol. fatty-acid--CoA ligase (ISO16) (EC 6.2.1.3), encoded by SIE_RS10555. MetaNetX MNXR27604.
- ATP + Coenzyme A + Fatty acid (Iso-C17:0) <=> AMP + fa11coa, Iso-C17:0 CoA Isoheptadecanoyl-CoA + Diphosphate in the cytosol. fatty-acid--CoA ligase (ISO17) (EC 6.2.1.3), encoded by SIE_RS10555. MetaNetX MNXR27606.
- Acetyl-ACP + proton + Malonyl-[acyl-carrier protein] => acyl carrier protein + Acetoacetyl-ACP + Carbon dioxide in the cytosol. beta-ketoacyl-ACP synthase (EC 2.3.1.41), encoded by SIE_RS06250 and SIE_RS06230. MetaNetX MNXR83172.
- Acetoacetyl-ACP + proton + Nicotinamide adenine dinucleotide phosphate - reduced <=> (3R)-3-Hydroxyacyl-[acyl-carrier protein] + Nicotinamide adenine dinucleotide phosphate in the cytosol. 3-oxoacyl-[acyl-carrier-protein] reductase (n-C4:0) (EC 1.1.1.100), encoded by SIE_RS06235 or SIE_RS04440. MetaNetX MNXR74285.